Organism: Homo sapiens
Category: Metabolite Pathway / Metabolic

Steps:
1. NADH + Dihydroxyacetone phosphate + Hydrogen Ion => NAD + Glycerol 3-phosphate; catalysed by Glycerol-3-phosphate dehydrogenase [NAD(+)], cytoplasmic (GPD1)
2. Isononadecanoyl-CoA + Glycerol 3-phosphate => Coenzyme A + LPA(i-19:0/0:0); catalysed by Glycerol-3-phosphate acyltransferase 1, mitochondrial (GPAM)
3. Isotetracosanoyl-CoA + LPA(i-19:0/0:0) => Coenzyme A + PA(i-19:0/i-24:0); catalysed by 1-acyl-sn-glycerol-3-phosphate acyltransferase alpha (AGPAT1)
4. Water + PA(i-19:0/i-24:0) => DG(i-19:0/i-24:0/0:0) + Phosphate; catalysed by Phosphatidate phosphatase LPIN1 (LPIN1)
5. DG(i-19:0/i-24:0/0:0) + Isoeicosanoyl-CoA => Coenzyme A + TG(i-19:0/i-24:0/i-20:0); catalysed by Diacylglycerol O-acyltransferase 1 (DGAT1)

Linked pathways:
Glycolysis via Dihydroxyacetone phosphate

Proteins:
Glycerol-3-phosphate acyltransferase 1, mitochondrial (GPAM, Q9HCL2); Glycerol-3-phosphate dehydrogenase [NAD(+)], cytoplasmic (GPD1, P21695); 1-acyl-sn-glycerol-3-phosphate acyltransferase alpha (AGPAT1, Q99943); Diacylglycerol O-acyltransferase 1 (DGAT1, O75907); Phosphatidate phosphatase LPIN1 (LPIN1, Q14693)

Metabolites:
Coenzyme A; DG(i-19:0/i-24:0/0:0); Dihydroxyacetone phosphate; Glycerol 3-phosphate; Hydrogen Ion; Isoeicosanoyl-CoA; Isononadecanoyl-CoA; Isotetracosanoyl-CoA; LPA(i-19:0/0:0); NAD; NADH; PA(i-19:0/i-24:0); Phosphate; TG(i-19:0/i-24:0/i-20:0); Water

Summary:
A triglyceride (TG, triacylglycerol, TAG, or triacylglyceride) is an ester derived from glycerol and three fatty acids. Triglycerides are the main constituents of body fat in humans and other animals, as well as vegetable fat. They are also present in the blood to enable the bidirectional transference of adipose fat and blood glucose from the liver, and are a major component of human skin oils. (Wikipedia) De novo biosynthesis of triglycerides is also known as the phosphatidic acid pathway, and it is mainly associated with the liver and adipose tissue. All membrane-localized enzymes are coloured dark green in the image. First, dihydroxyacetone phosphate (or glycerone phosphate) from glycolysis is used by the cytosolic enzyme glycerol-3-phosphate dehydrogenase [NAD(+)] to synthesize sn-glycerol 3-phosphate. Second, the mitochondrial outer membrane enzyme glycerol-3-phosphate acyltransferase esterifies an acyl-group to the sn-1 position of sn-glycerol 3-phosphate to form 1-acyl-sn-glycerol 3-phosphate (lysophosphatidic acid or LPA). The next three steps are localized to the endoplasmic reticulum membrane. The enzyme 1-acyl-sn-glycerol-3-phosphate acyltransferase converts LPA into phosphatidic acid (1,2-diacyl-sn-glycerol 3-phosphate) by esterifying an acyl-group to the sn-2 position of the glycerol backbone. Next, magnesium-dependent phosphatidate phosphatase catalyzes the conversion of phosphatidic acid into diacylglycerol. Last, the enzyme diacylglycerol O-acyltransferase synthesizes triacylglycerol from diacylglycerol and a fatty acyl-CoA.

References:
PMID 18238778, PMID 21873652, PMID 16214399, PMID 8944226, PMID 24549054, PMID 7772607, PMID 14702039, PMID 17974005

Pathway: De Novo Triacylglycerol Biosynthesis TG(i-19:0/i-24:0/i-20:0) (SMP0039833, PW040737)